1637509.0 (lanl/friendlyNets), a genome-scale metabolic model of Acinetobacter sp. N54.MGS-139: subsystems with one or two reactions
The model file names no subsystems; reactions are grouped by the subsystem or pathway that their identifiers have in BiGG, VMH, KEGG or MetaCyc, so a group may be only a fragment of its pathway.

Biosynthesis of siderophore group nonribosomal peptides
- H2O + Isochorismate => Pyruvate + 2,3-Dihydroxy-2,3-dihydrobenzoate in the cytosol. Isochorismate pyruvate-hydrolase (EC 3.3.2.1), encoded by WP_017480700.1 or WP_017481154.1 or WP_017481804.1.
- NAD + 2,3-Dihydroxy-2,3-dihydrobenzoate => NADH + 2,3-Dihydroxybenzoate + H+ in the cytosol. 2,3-dihydro-2,3-dihydroxybenzoate:NAD+ oxidoreductase (EC 1.3.1.28), encoded by WP_017481155.1.

Caprolactam degradation
- Cyclohexanone + NADPH + O2 + H+ => 2-Oxepanone + H2O + NADP in the cytosol. Cyclohexanone,NADPH:oxygen oxidoreductase (6-hydroxylating 1,2-lactonizing) (EC 1.14.13.22), encoded by WP_017480836.1 or WP_014206603.1.

glycerol-3-phosphate to cytochrome bo oxidase electron transfer
- Glycerol-3-phosphate + Ubiquinone-8 => Glycerone-phosphate + Ubiquinol-8 in the cytosol. sn-glycerol 3-phosphate:ubiquinone-8 oxidoreductase (EC 1.1.5.3, 1.1.99.5), encoded by WP_002115524.1.
- Glycerol-3-phosphate + 2-Demethylmenaquinone 8 => Glycerone-phosphate + 2-Demethylmenaquinol 8 in the cytosol. anaerobic glycerol-3-phosphate dehydrogenase (EC 1.1.5.3, 1.1.99.5), encoded by WP_002115524.1.

superpathway of (Kdo)2-lipid A biosynthesis
- D-Arabinose5-phosphate <=> D-Ribulose5-phosphate in the cytosol. D-arabinose-5-phosphate aldose-ketose-isomerase (EC 5.3.1.13), encoded by WP_002122342.1.

(aminomethyl)phosphonate degradation
- H2O + PPi => 2 Phosphate + H+ in the cytosol. diphosphate phosphohydrolase (EC 3.6.1.1), encoded by WP_002121243.1.

Inositol phosphate metabolism
- Inositol 1-phosphate + H2O => L-Inositol + Phosphate in the cytosol. 1D-myo-Inositol 1-phosphate phosphohydrolase (EC 3.1.3.25), encoded by WP_002117045.1.
- Inositol 4-phosphate + H2O => Phosphate + L-Inositol in the cytosol. 1D-myo-Inositol 4-phosphate phosphohydrolase (EC 3.1.3.25), encoded by WP_002117045.1.

sporopollenin precursors biosynthesis
- Lauroyl-CoA + H2O => CoA + H+ + ddca in the cytosol. lauroyl-CoA hydrolase (EC 3.1.2.2), encoded by WP_017481671.1.

Cyanoamino acid metabolism
- L-3-Cyanoalanine + L-Glutamate <=> gamma-Glutamyl-beta-cyanoalanine + H2O in the cytosol. (5-Glutamyl)-peptide:amino-acid 5-glutamyltransferase (EC 2.3.2.2), encoded by WP_107908846.1.

Phosphonate and phosphinate metabolism
- Ciliatine + Pyruvate <=> L-Alanine + Phosphonoacetaldehyde in the cytosol. (2-Aminoethyl)phosphonate:pyruvate aminotransferase (EC 2.6.1.37), encoded by WP_017481536.1.
- Phosphonoacetaldehyde + H2O => Phosphate + H+ + Acetaldehyde in the cytosol. 2-Phosphonoacetaldehyde phosphonohydrolase (EC 3.11.1.1), encoded by WP_017481537.1.

L-lysine biosynthesis I
- L-Aspartate4-semialdehyde + Pyruvate => Dihydrodipicolinate + 2 H2O + H+ in the cytosol. L-Aspartate-4-semialdehyde hydro-lyase (adding pyruvate and cyclizing) (EC 4.2.1.52), encoded by WP_005804343.1.

catechol degradation to beta-ketoadipate
- Muconolactone <=> cis,cis-Muconate + H+ in the cytosol. 2,5-Dihydro-5-oxofuran-2-acetate lyase (decyclizing) (EC 5.5.1.1), encoded by WP_025468392.1.
- Muconolactone <=> 3-oxoadipate-enol-lactone in the cytosol. 5-oxo-2,5-dihydrofuran-2-acetate delta3-delat2-isomerase (EC 5.3.3.4), encoded by WP_000897236.1.

superpathway of phospholipid biosynthesis I (bacteria)
- Glycerol-3-phosphate + strcoa => CoA + 1-octadecanoyl-sn-glycerol 3-phosphate in the cytosol. acyl-CoA:sn-glycerol-3-phosphate 1-O-acyltransferase (EC 2.3.1.15), encoded by WP_005067259.1.

Carbon fixation in photosynthetic organisms
- Sedoheptulose 1,7-bisphosphate <=> D-Erythrose4-phosphate + Glycerone-phosphate in the cytosol. Sedoheptulose 1,7-bisphosphate D-glyceraldehyde-3-phosphate-lyase (EC 4.1.2.-, 4.1.2.13), encoded by WP_002121428.1.
- D-fructose-6-phosphate + Glyceraldehyde3-phosphate <=> D-Xylulose5-phosphate + D-Erythrose4-phosphate in the cytosol. D-Fructose 6-phosphate:D-glyceraldehyde-3-phosphate glycolaldehyde transferase (EC 2.2.1.1), encoded by WP_005069597.1.

superoxide radicals degradation
- O2 + H2O2 => 2 O2- + 2 H+ in the cytosol. Superoxide:superoxide oxidoreductase (EC 1.15.1.1), encoded by WP_080612951.1 or WP_000208083.1.

TCA cycle VII (acetate-producers)
- L-Malate + Ubiquinone-8 => Oxaloacetate + Ubiquinol-8 in the cytosol. FAD-dependent malate dehydrogenase (EC 1.1.5.4, 1.1.99.16), encoded by WP_017387098.1.

Starch and sucrose metabolism
- Trehalose 6-phosphate + H2O => TRHL + Phosphate in the cytosol. Trehalose-6-phosphate phosphohydrolase (EC 3.1.3.12), encoded by WP_017481308.1.

Geraniol degradation
- Geranoyl-CoA + ATP + H2CO3 => Isohexenyl-glutaconyl-CoA + ADP + Phosphate + H+ in the cytosol. Geranoyl-CoA:carbon-dioxide ligase (ADP-forming) (EC 6.4.1.5), encoded by WP_000949172.1 or WP_004832933.1.
- 3-Hydroxy-3-(4-methylpent-3-en-1-yl)glutaryl-CoA <=> 7-Methyl-3-oxo-6-octenoyl-CoA + Acetate in the cytosol. 3-hydroxy-3-(4-methylpent-3-en-1-yl)glutaryl-CoA acetate-lyase (7-methyl-3-oxooct-6-enoyl-CoA-forming) (EC 4.1.3.26, 4.1.3.4), encoded by WP_017481554.1.

Galactose metabolism
- UDP-glucose <=> UDP-galactose in the cytosol. UDPglucose 4-epimerase (EC 5.1.3.2), encoded by WP_014207002.1.

Aminoacyl-tRNA biosynthesis
- tRNA(Pro) + ATP + L-Proline => L-Prolyl-tRNA(Pro) + PPi + AMP + 2 H+ in the cytosol. L-Proline:tRNA(Pro) ligase (AMP-forming) (EC 6.1.1.15), encoded by WP_017482148.1.

rubber biosynthesis
- Isopentenyldiphosphate + Farnesyldiphosphate => trans,trans,cis-Geranylgeranyl diphosphate + PPi + H+ in the cytosol. Farnesyl diphosphate:Isopentenyl diphosphate farnesyl cistransferase (EC 2.5.1.-), encoded by WP_002115643.1.

glycerol degradation V
- Glycerone + Phosphoenolpyruvate <=> Pyruvate + Glycerone-phosphate in the cytosol. Phosphoenolpyruvate:glycerone phosphotransferase (EC 2.7.1.121), encoded by WP_017480978.1.

formaldehyde oxidation II (glutathione-dependent)
- NADP + S-(Hydroxymethyl)glutathione <=> NADPH + H+ + S-Formylglutathione in the cytosol. S-(hydroxymethyl)glutathione:NADP+ oxidoreductase (EC 1.1.1.284), encoded by WP_004792384.1 or WP_000842147.1.

ATP biosynthesis
- ADP [cytosol] + Phosphate [cytosol] + 4 H+ [extracellular space] <=> H2O [cytosol] + ATP [cytosol] + 3 H+ [cytosol]. F(1)-ATPase (EC 3.6.3.14, 7.1.2.2), encoded by WP_001024691.1 or WP_000424060.1 or WP_002114072.1 or (WP_002114070.1 and WP_002114045.1 and WP_005072004.1 and WP_002114131.1 and WP_002114076.1 and WP_002114049.1).

adenosylcobalamin biosynthesis II (aerobic)
- S-Adenosyl-L-methionine + UroporphyrinogenIII <=> Precorrin 1 + S-Adenosyl-homocysteine + H+ in the cytosol. S-adenosyl-L-methionine:uroporphyrinogen-III C-methyltransferase (EC 2.1.1.107), encoded by WP_005072889.1.
- S-Adenosyl-L-methionine + Precorrin 1 <=> S-Adenosyl-homocysteine + Precorrin 2 in the cytosol. S-adenosyl-L-methionine:precorrin-1 C-methyltransferase (EC 2.1.1.107), encoded by WP_005072889.1.

D-Alanine metabolism
- L-Alanine <=> D-Alanine in the cytosol. alanine racemase (EC 5.1.1.1), encoded by WP_017480829.1 or WP_002119648.1.
- ATP + 2 D-Alanine => ADP + Phosphate + H+ + Ala-Ala in the cytosol. D-AlanineD-Alanine ligase (ADP-forming) (EC 6.3.2.4), encoded by WP_019767380.1.

superpathway of methylglyoxal degradation
- D-Lactate + Ubiquinone-8 => Pyruvate + Ubiquinol-8 in the cytosol. D-lactate dehydrogenase (EC 1.1.-.-, 1.1.2.4, 1.1.5.-), encoded by WP_001193026.1.

aerobic respiration I (cytochrome c)
- NADH + H+ + Ubiquinone-8 => NAD + Ubiquinol-8 in the cytosol. dihydronicotinamide adenine dinucleotide-coenzyme Q reductase (EC 1.6.5.2, 1.6.5.3, 1.6.5.9), encoded by WP_080612983.1 or WP_000859511.1 or WP_017481050.1 or WP_005067905.1 or WP_017481796.1.
- Succinate + Ubiquinone-8 <=> Fumarate + Ubiquinol-8 in the cytosol. fumarate reductase complex (i.e. FRD, involved in anaerobic respiration, repressed in aerobic respiration) (EC 1.3.5.1, 1.3.99.1), encoded by (WP_000833672.1 and (WP_075384165.1 or WP_005005993.1)) or WP_002116292.1 or WP_002116225.1.

acetoin degradation
- ACTN + NAD + CoA <=> NADH + Acetyl-CoA + H+ + Acetaldehyde in the cytosol. acetyl-CoA:acetoin O-acetyltransferase (EC 2.3.1.190), encoded by WP_017481194.1 or WP_001133054.1.

Biosynthesis of unsaturated fatty acids
- H2O + strcoa => CoA + H+ + ocdca in the cytosol. Stearoyl-CoA hydrolase (EC 3.1.2.2), encoded by WP_017481671.1.

Phenylpropanoid biosynthesis
- Ferulate + ATP + CoA => Feruloyl-CoA + PPi + AMP + H+ in the cytosol. Ferulate:CoA ligase (AMP-forming) (EC 6.2.1.12, 6.2.1.34), encoded by WP_270894025.1.

long-chain fatty acid activation
- ATP + CoA + ocdca => PPi + AMP + H+ + strcoa in the cytosol. acyl-coenzyme A ligase (EC 6.2.1.3), encoded by WP_002121274.1.
- ATP + CoA + Myristic acid => PPi + AMP + H+ + Myristoyl-CoA in the cytosol. acyl-coenzyme A ligase (EC 6.2.1.3), encoded by WP_002121274.1.

Carbon fixation pathways in prokaryotes
- Fumarate + FADH2 => FAD + Succinate + H+ in the cytosol. Succinate:(acceptor) oxidoreductase (EC 1.3.99.1), encoded by WP_000833672.1 or WP_075384165.1 or WP_005005993.1.

ketogluconate metabolism
- 2,5-diketo-D-gluconate + NADPH + H+ <=> 5-Dehydrogluconate + NADP in the cytosol. 5-dehydro-D-gluconate:NADP+ 2-oxidoreductase (EC 1.1.1.-, 1.1.1.215), encoded by WP_017398569.1.

trehalose biosynthesis I
- UDP-glucose + D-glucose-6-phosphate <=> UDP + Trehalose 6-phosphate in the cytosol. UDPglucose:D-glucose-6-phosphate 1-alpha-D-glucosyltransferase (EC 2.4.1.15), encoded by WP_017481307.1.

superpathway of histidine, purine, and pyrimidine biosynthesis
- S-Dihydroorotate + Ubiquinone-8 => Orotate + Ubiquinol-8 in the cytosol. (S)-dihydroorotate:quinone oxidoreductase (EC 1.3.3.1, 1.3.5.2), encoded by WP_005068330.1.

9-decynoate biosynthesis
- Decanoate + ATP + ACP => PPi + AMP + H+ + Decanoyl-ACP in the cytosol. acyl-[acyl-carrier-protein] synthetase  (n-C10:0) (EC 6.2.1.20), encoded by WP_001279871.1.

pyruvate fermentation to ethanol II
- Pyruvate + H+ => CO2 + Acetaldehyde in the cytosol. pyruvate carboxy-lyase (acetaldehyde-forming) (EC 4.1.1.1), encoded by WP_017480613.1.

superpathway of purine nucleotides de novo biosynthesis II
- ATP + Formate + GAR => ADP + Phosphate + H+ + N-Formyl-GAR in the cytosol. glycinamide ribonucleotide transformylase (EC 2.1.2.-), encoded by WP_080612911.1.

aminopropanol phosphate biosynthesis II
- H+ + L-2-Amino-acetoacetate => CO2 + Aminoacetone in the cytosol. L-2-amino-3-oxobutanoate decarboxylation (spontaneous), encoded by WP_017480579.1.

thiamine diphosphate biosynthesis I (E. coli)
- (2R,5Z)-4-methyl-5-[2-(phosphonatooxy)ethylidene]-2,5-dihydro-1,3-thiazole-2-carboxylate + 2 H+ + 4-Amino-2-methyl-5-diphosphomethylpyrimidine => CO2 + PPi + Thiamine phosphate in the cytosol. thiamin phosphate synthase (EC 2.5.1.3), encoded by WP_017480605.1.

base-degraded thiamine salvage
- (4-amino-2-methylpyrimidin-5-yl)methanaminium + H2O + H+ <=> NH3 + Toxopyrimidine in the cytosol. 4-amino-5-aminomethyl-2-methylpyrimidine aminohydrolase (EC 3.5.99.2), encoded by WP_017481791.1.

thiazole biosynthesis II (aerobic bacteria)
- 2 H2O + H+ + (2R,5Z)-4-methyl-5-[2-(phosphonatooxy)ethylidene]-2,5-dihydro-1,3-thiazole-2-carboxylate + C-terminal Gly-Gly residue => C-terminal Gly-NH-CH(2)-C(O)SH residue + 1-deoxy-D-xylulose5-phosphate + Iminoglycine in the cytosol. thiazole synthase (EC 2.8.1.10), encoded by WP_001154366.1.

bis(guanylyl molybdenum cofactor) biosynthesis
- H+ + Molybdopterin + Mo-molybdopterin <=> H2O + bis(molybdenum cofactor) in the cytosol. rxn41683_c0, encoded by WP_017480945.1.
- bis(molybdenum cofactor) + 2 GTP <=> bis(guanylyl molybdopterin) cofactor + 2 PPi in the cytosol. rxn44539_c0 (EC 2.7.7.77), encoded by WP_017480945.1.

biotin biosynthesis II
- L-Lysine + 8-Amino-7-oxononanoate <=> Allysine + 7-8-Diaminononanoate in the cytosol. L-lysine:8-amino-7-oxononanoate aminotransferase (EC 2.6.1.105), encoded by WP_017481309.1.

guanylyl molybdenum cofactor biosynthesis
- GTP + Mo-molybdopterin <=> MGD + PPi in the cytosol. MobA (EC 2.7.7.77), encoded by WP_017480945.1.

pyruvate fermentation to acetate and lactate I
- NAD + CoA + Pyruvate => NADH + CO2 + Acetyl-CoA in the cytosol. pyruvate:NAD+ 2-oxidoreductase (CoA-acetylating) (EC 1.2.1.-, 1.2.1.M10, 1.2.4.1), encoded by WP_057089830.1 or WP_017482216.1 or WP_270894029.1.

methylerythritol phosphate pathway I
- Oxidized-flavodoxins + H2O + 1-Hydroxy-2-methyl-2-butenyl 4-diphosphate <=> Reduced-flavodoxins + 2 H+ + 2-C-methyl-D-erythritol2-4-cyclodiphosphate in the cytosol. rxn43581_c0 (EC 1.17.7.3), encoded by WP_002115078.1.

lipoate biosynthesis and incorporation III (Bacillus)
- Gcv-H + Octanoyl-ACP <=> N(6)-octanoyl-L-lysine residue + H+ + ACP in the cytosol. octanoyl:GcvH transferase (EC 2.3.1.181), encoded by WP_005064548.1.

pyoverdine I biosynthesis
- NADPH + O2 + Ornithine <=> (2S)-2-azaniumyl-5-(hydroxyamino)pentanoate + H2O + NADP in the cytosol. rxn42682_c0 (EC 1.14.13.195), encoded by WP_017480697.1.

L-lysine degradation VII
- H2O2 + 2-Oxo-6-aminocaproate => 5-Aminopentanoate + H2O + CO2 in the cytosol. RXN-8243, no gene assigned.

Lipid A-core biosynthesis (E. coli K-12)
- kdo2-lipid a + ADP-L-glycero-D-manno-heptose + 3 H+ => heptosyl-kdo2-lipidA + ADP in the cytosol. heptosyltransferase I (LPS core synthesis) (EC 2.4.-.-), no gene assigned.
- ADP-L-glycero-D-manno-heptose + heptosyl-kdo2-lipidA => ADP + heptosyl-heptosyl-kdo2-lipidA in the cytosol. heptosyltransferase II (LPS core synthesis) (EC 2.-.-.-), no gene assigned.

fatty acid biosynthesis (plant mitochondria)
- ATP + CoA + Malonate => PPi + AMP + H+ + Malonyl-CoA in the cytosol. RXN-12359 (EC 6.2.1.-), no gene assigned.

pyridoxal 5'-phosphate biosynthesis II
- L-Glutamine + ribose-5-phosphate + Glyceraldehyde3-phosphate => 3 H2O + Phosphate + Pyridoxal phosphate + L-Glutamate + H+ in the cytosol. pyridoxal 5'-phosphate synthase (glutamine hydrolyzing) (EC 4.3.3.6), no gene assigned.

superpathway of fatty acid biosynthesis II (plant)
- NADPH + H+ + Acetoacetyl-ACP => Beta-3-hydroxybutyryl-ACPs + NADP in the cytosol. acetoacetyl-[acyl-carrier protein] reductase (EC 1.1.1.100), no gene assigned.
- NADH + H+ + Crotonyl-ACPs => NAD + Butyryl-ACP in the cytosol. crotonyl-[acp] reductase (EC 1.3.1.9), no gene assigned.

fatty acid elongation -- saturated
- Beta-3-hydroxybutyryl-ACPs => Crotonyl-ACPs + H2O in the cytosol. beta-hydroxybutyryl acyl carrier protein dehydrase (EC 4.2.1.58), no gene assigned.

UDP-N-acetylmuramoyl-pentapeptide biosynthesis III (meso-diaminopimelate containing)
- ATP + L-Glutamate + UDP-N-acetylmuramoyl-L-alanine => UDP-N-acetyl-alpha-D-muramoyl-L-alanyl-L-glutamate + ADP + Phosphate + H+ in the cytosol. rxn47267_c0 (EC 6.3.2.aa), no gene assigned.
- H2O + ATP + UDP-N-acetyl-alpha-D-muramoyl-L-alanyl-L-glutamate => PPi + AMP + 2 H+ + UDP-N-acetylmuramoyl-L-alanyl-D-glutamate in the cytosol. rxn41387_c0 (EC 5.1.1.e), no gene assigned.

L-histidine degradation V
- Pyruvate + L-Histidine => L-Alanine in the cytosol. rxn45106_c0 (EC 2.6.1.58), no gene assigned.

superpathway of pentose and pentitol degradation
- Glycolaldehyde + an oxidized electron carrier => H+ + Glycolate + A(H2) in the cytosol. rxn41185_c0 (EC 1.2.99.-), no gene assigned.